Phenylalanine, tyrosine and tryptophan biosynthesis in Nostoc azollae (strain 0708)
Subsystem of Path2Models BMID000000140677, a genome-scale metabolic model of Nostoc azollae (strain 0708). It holds 29 reactions and 21 genes.
The model assigns no subsystems; reactions are grouped by the KEGG pathway of their KEGG reaction, so a group may be only a fragment of its pathway. Arrows are two-way because the pipeline did not curate directions.

- H2O + D-glyceraldehyde 3-phosphate + L-tryptophan zwitterion ⇌ L-serine + (1S,2R)-1-C-(indol-3-yl)glycerol 3-phosphate(2-) in the intracellular. L-serine hydro-lyase [adding 1-C-(indol-3-yl)glycerol 3-phosphate; L-tryptophan and glyceraldehyde-3-phosphate-forming] (EC 4.2.1.20), encoded by Aazo_2511 or Aazo_4942. KEGG R02722.
- indole + D-glyceraldehyde 3-phosphate ⇌ (1S,2R)-1-C-(indol-3-yl)glycerol 3-phosphate(2-) in the intracellular. (1S,2R)-1-C-(indol-3-yl)glycerol 3-phosphate D-glyceraldehyde-3-phosphate-lyase (EC 4.1.2.8, 4.2.1.20), encoded by Aazo_4942. KEGG R02340.
- H(+) + 1-(2-carboxylatophenylamino)-1-deoxy-D-ribulose 5-phosphate(3-) ⇌ CO(2) + H2O + (1S,2R)-1-C-(indol-3-yl)glycerol 3-phosphate(2-) in the intracellular. 1-(2-Carboxyphenylamino)-1-deoxy-D-ribulose-5-phosphate carboxy-lyase(cyclizing) (EC 4.1.1.48), encoded by Aazo_0100 or Aazo_3804. KEGG R03508.
- H(+) + prephenate ⇌ CO(2) + H2O + keto-phenylpyruvate in the intracellular. prephenate hydro-lyase (decarboxylating; phenylpyruvate-forming) (EC 1.3.1.12, 4.2.1.51, 4.2.1.91), encoded by Aazo_0665. KEGG R01373.
- H(+) + L-arogenate(1-) ⇌ CO(2) + H2O + L-phenylalanine in the intracellular. L-arogenate hydro-lyase (decarboxylating; L-phenylalanine-forming) (EC 4.2.1.51, 4.2.1.91), encoded by Aazo_0665. KEGG R00691.
- CO(2) + NADPH + L-tyrosine zwitterion ⇌ NADP(+) + L-arogenate(1-) in the intracellular. L-arogenate:NADP+ oxidoreductase (EC 1.3.1.43, 1.3.1.78, 1.3.1.79), encoded by Aazo_3900. KEGG R00733.
- NADH(2-) + CO(2) + L-tyrosine zwitterion ⇌ L-arogenate(1-) + NAD(+) in the intracellular. L-arogenate:NAD+ oxidoreductase (EC 1.3.1.43, 1.3.1.79), encoded by Aazo_3900. KEGG R00732.
- H2O + NAD(+) + L-phenylalanine ⇌ H(+) + NADH(2-) + NH4(+) + keto-phenylpyruvate in the intracellular. L-phenylalanine:NAD+ oxidoreductase (deaminating) (EC 1.4.1.20, 1.4.1.9), encoded by Aazo_2341 or Aazo_5177. KEGG R00688.
- H(+) + NADH(2-) + 3-Dehydroshikimate ⇌ shikimate + NAD(+) in the intracellular. shikimate:NAD+ 3-oxidoreductase (EC 1.1.1.-, 1.1.1.25, 1.1.1.282), encoded by Aazo_1154. KEGG R06847.
- H(+) + 3-phosphoshikimate + ADP ⇌ ATP + shikimate in the intracellular. ATP:shikimate 3-phosphotransferase (EC 2.7.1.71), encoded by Aazo_1855. KEGG R02412.
- H(+) + NADPH + 3-Dehydroshikimate ⇌ NADP(+) + shikimate in the intracellular. Shikimate:NADP+ 3-oxidoreductase (EC 1.1.1.25, 1.1.1.282), encoded by Aazo_1154. KEGG R02413.
- 3-Dehydroshikimate + pyrroloquinoline quinol(3-) ⇌ pyrroloquinoline quinone + shikimate in the intracellular. Shikimate:pyrroloquinoline-quinone 3-oxidoreductase (EC 1.1.5.8, 1.1.99.25), encoded by Aazo_1154. KEGG R02415.
- H(+) + anthranilate + H2O + pyruvate ⇌ NH4(+) + chorismate(2-) in the intracellular. chorismate pyruvate-lyase (amino-accepting; anthranilate-forming) (EC 4.1.3.27), encoded by Aazo_3594 or Aazo_4993. KEGG R00985.
- chorismate(2-) + phosphate ⇌ 5-O-(1-carboxylatovinyl)-3-phosphonatoshikimate in the intracellular. 5-O-(1-Carboxyvinyl)-3-phosphoshikimate phosphate-lyase (chorismate-forming) (EC 4.2.3.5), encoded by Aazo_0835. KEGG R01714.
- 3-phosphoshikimate + phosphoenolpyruvate ⇌ 5-O-(1-carboxylatovinyl)-3-phosphonatoshikimate + phosphate in the intracellular. Phosphoenolpyruvate:3-phosphoshikimate 5-O-(1-carboxyvinyl)-transferase (EC 2.5.1.19), encoded by Aazo_5007. KEGG R03460.
- H(+) + anthranilate + pyruvate + L-glutamate ⇌ chorismate(2-) + L-glutamine zwitterion in the intracellular. Chorismate pyruvate-lyase (amino-accepting) (EC 4.1.3.27), encoded by Aazo_3594 or Aazo_4993. KEGG R00986.
- chorismate(2-) ⇌ prephenate in the intracellular. Chorismate pyruvatemutase (EC 5.4.99.5), encoded by Aazo_2254. KEGG R01715.
- H2O + dioxygen + L-phenylalanine ⇌ NH4(+) + keto-phenylpyruvate + hydrogen peroxide in the intracellular. L-Phenylalanine:oxygen oxidoreductase (deaminating) (EC 1.4.3.2), encoded by Aazo_2341 or Aazo_5177. KEGG R00689.
- H(+) + H2O + dioxygen + L-tyrosine zwitterion ⇌ H(+) + NH4(+) + 3-(4-hydroxyphenyl)pyruvate + hydrogen peroxide in the intracellular. L-Tyrosine:oxygen oxidoreductase (deaminating) (EC 1.4.3.2), encoded by Aazo_2341 or Aazo_5177. KEGG R00729.
- 2-oxoglutarate + L-tyrosine zwitterion ⇌ 3-(4-hydroxyphenyl)pyruvate + L-glutamate in the intracellular. L-tyrosine:2-oxoglutarate aminotransferase (EC 2.6.1.1, 2.6.1.5, 2.6.1.57, 2.6.1.9), encoded by Aazo_5177 or Aazo_2341. KEGG R00734.
- pyruvate + L-tyrosine zwitterion ⇌ 3-(4-hydroxyphenyl)pyruvate + L-alanine zwitterion in the intracellular. L-tyrosine:pyruvate aminotransferase (EC 2.6.1.58), encoded by Aazo_2341 or Aazo_5177. KEGG R09254.
- pyruvate + L-phenylalanine ⇌ keto-phenylpyruvate + L-alanine zwitterion in the intracellular. L-phenylalanine:pyruvate aminotransferase (EC 2.6.1.58), encoded by Aazo_2341 or Aazo_5177. KEGG R00692.
- 2-oxoglutarate + L-phenylalanine ⇌ keto-phenylpyruvate + L-glutamate in the intracellular. L-Phenylalanine:2-oxoglutarate aminotransferase (EC 2.6.1.1, 2.6.1.24, 2.6.1.42, 2.6.1.5, 2.6.1.57, 2.6.1.58, 2.6.1.60, 2.6.1.7, 2.6.1.9), encoded by Aazo_2341 or Aazo_5177. KEGG R00694.
- H2O + L-tryptophan zwitterion ⇌ indole + L-serine in the intracellular. L-serine hydro-lyase (adding indole; L-tryptophan-forming) (EC 4.2.1.122, 4.2.1.20), encoded by Aazo_2511 or Aazo_4942. KEGG R00674.
- H2O + D-erythrose 4-phosphate(2-) + phosphoenolpyruvate ⇌ 7-phospho-2-dehydro-3-deoxy-D-arabino-heptonate + phosphate in the intracellular. Phosphoenolpyruvate:D-erythrose-4-phosphate C-(1-carboxyvinyl)transferase (phosphate hydrolysing, 2-carboxy-2-oxoethyl-forming) (EC 2.5.1.54, 4.1.2.15), encoded by Aazo_0491 or Aazo_3904. KEGG R01826.
- (-)-3-dehydroquinate + phosphate ⇌ 7-phospho-2-dehydro-3-deoxy-D-arabino-heptonate in the intracellular. 2-Dehydro-3-deoxy-D-arabino-heptonate 7-phosphate phosphate-lyase (cyclyzing) (EC 4.2.3.4, 4.6.1.3), encoded by Aazo_5179. KEGG R03083.
- anthranilate + 5-phosphoribosyl diphosphate ⇌ diphosphate(3-) + N-(5-phosphonato-beta-D-ribosyl)anthranilate in the intracellular. N-(5-Phospho-D-ribosyl)anthranilate:pyrophosphate phosphoribosyl-transferase (EC 2.4.2.18), encoded by Aazo_2279. KEGG R01073.
- N-(5-phosphonato-beta-D-ribosyl)anthranilate ⇌ 1-(2-carboxylatophenylamino)-1-deoxy-D-ribulose 5-phosphate(3-) in the intracellular. N-(5-Phospho-beta-D-ribosyl)anthranilate ketol-isomerase (EC 5.3.1.24), encoded by Aazo_3378. KEGG R03509.
- H2O + 3-Dehydroshikimate ⇌ (-)-3-dehydroquinate in the intracellular. 3-Dehydroquinate hydro-lyase (EC 4.2.1.10), encoded by Aazo_2190. KEGG R03084.